One subsystem of 1234_or_mb1_mdr_rdr_dp_mb2_lib_bz_fix (JorgeAEP/JorgeEspejel_MasterThesis), a genome-scale metabolic model of an organism or community that the file does not name: 3 reactions and 4 genes.
The model file names no subsystems; reactions are grouped by the subsystem or pathway that their identifiers have in BiGG, VMH, KEGG or MetaCyc, so a group may be only a fragment of its pathway.

reaction | equation | compartment | EC | gene rule | PMID
Aldehyde dehydrogenase  formaldehyde  NAD | Formaldehyde + H2O + NAD+ => Formate + 2 H+ + NADH | cytosol | 1.2.1.46 | ECPGAH_03744 or ECPGAH_05442 | -
CMCBTFL | Carboxymycobactin T (R=8 carbon, final carbon is carboxyl group) [cytosol] + Iron (Fe3+) [extracellular space] => Iron(III) chelated carboxymycobactin T (R=8 carbon, final carbon is carboxyl group) [cytosol] | several | - | ECPGAH_02369 and ECPGAH_04529 | -
CMCBTFU | Iron(III) chelated carboxymycobactin T (R=8 carbon, final carbon is carboxyl group) => Iron (Fe3+) + Carboxymycobactin T (R=8 carbon, final carbon is carboxyl group) | cytosol | - | ECPGAH_02369 and ECPGAH_04529 | -

Genes: ECPGAH_03744, ECPGAH_05442, ECPGAH_02369, ECPGAH_04529

Subsystem: Redox Metabolism